36834.0 (lanl/friendlyNets): Fructose and mannose metabolism
Organism: Clostridium celatum
7 reactions and 6 genes.
The model file names no subsystems; reactions are grouped by the subsystem or pathway that their identifiers have in BiGG, VMH, KEGG or MetaCyc, so a group may be only a fragment of its pathway.

- ATP + D-fructose-1-phosphate → ADP + H+ + D-fructose-1,6-bisphosphate in the cytosol. ATP:D-fructose-1-phosphate 6-phosphotransferase (EC 2.7.1.56), encoded by MCE9655563.1.
- L-Rhamnulose + ATP → L-Rhamnulose 1-phosphate + ADP + H+ in the cytosol. ATP:L-rhamnulose 1-phosphotransferase (EC 2.7.1.5), encoded by MCE9656856.1.
- D-fructose-1-phosphate ⇌ D-Glyceraldehyde + Glycerone-phosphate in the cytosol. D-Fructose 1-phosphate D-glyceraldehyde-3-phosphate-lyase (EC 4.1.2.13), encoded by MCE9654057.1.
- L-Fucose ⇌ L-Fuculose in the cytosol. L-fucose aldose-ketose-isomerase (EC 5.3.1.25, 5.3.1.3), encoded by MCE9656857.1.
- D-mannose-6-phosphate ⇌ D-Mannose1-phosphate in the cytosol. D-Mannose 6-phosphate 1,6-phosphomutase (EC 5.4.2.8), encoded by MCE9654561.1.
- GTP + D-Mannose1-phosphate → GDP-mannose + PPi in the cytosol. GTP:alpha-D-mannose-1-phosphate guanylyltransferase (EC 2.7.7.13), encoded by MCE9654912.1.
- GDP + D-Mannose1-phosphate → Phosphate + GDP-mannose in the cytosol. GDP:D-mannose-1-phosphate guanylyltransferase (EC 2.7.7.22), encoded by MCE9654912.1.